Acetyl-CoA fermentation to Butyrate in Vibrio cholerae O395
Subsystem of Vibrio cholerae O395 SEED model (ModelSEED/ProjectNotebooks), a genome-scale metabolic model of Vibrio cholerae O395. It holds 3 reactions and 3 genes.

reaction | equation | compartment | EC | gene rule | PMID
rxn01451: (S)-3-Hydroxybutanoyl-CoA:NAD+ oxidoreductase | NAD + (S)-3-Hydroxybutyryl-CoA <-> NADH + H+ + Acetoacetyl-CoA | cytosol | 1.1.1.35 | peg.1345 or peg.3060 | -
rxn01453: (R)-3-Hydroxybutanoyl-CoA:NADP+ oxidoreductase | NADP + (R)-3-Hydroxybutanoyl-CoA <-> NADPH + H+ + Acetoacetyl-CoA | cytosol | 1.1.1.36 | peg.551 | -
rxn02345: (S)-3-Hydroxybutanoyl-CoA 3-epimerase | (S)-3-Hydroxybutyryl-CoA <-> (R)-3-Hydroxybutanoyl-CoA | cytosol | 5.1.2.3 | peg.1345 or peg.3060 | -

Genes: peg.1345, peg.3060, peg.551